Iron uptake and metabolism in an organism or community that the file does not name
Subsystem of SRR9220391.asm1 (Gibbons-Lab/2021_microbiome_course_data), a genome-scale metabolic model of an organism or community that the file does not name. It holds 11 reactions and 11 genes.
The model file names no subsystems; reactions are grouped by the subsystem or pathway that their identifiers have in BiGG, VMH, KEGG or MetaCyc, so a group may be only a fragment of its pathway.

1. Carboxymycobactin transport via ton system  extracellular
   Iron(III) chelated carboxymycobactin T (R=8 carbon, final carbon is carboxyl group) [extracellular space] + H+ [periplasm] -> Iron(III) chelated carboxymycobactin T (R=8 carbon, final carbon is carboxyl group) [periplasm] + H+ [cytosol]
   Genes: k141_142_11 and k141_175_38 and k141_175_39

2. Carboxymycobactin transport via ABC system  periplasm
   ATP [cytosol] + Iron(III) chelated carboxymycobactin T (R=8 carbon, final carbon is carboxyl group) [periplasm] + H2O [cytosol] -> ADP [cytosol] + Iron(III) chelated carboxymycobactin T (R=8 carbon, final carbon is carboxyl group) [cytosol] + H+ [cytosol] + Phosphate [cytosol]
   Genes: k141_142_12 or (k141_66_36 and k141_82_13 and k141_82_18)

3. Carboxymycobactin secretion  to periplasm
   Carboxymycobactin T (R=8 carbon, final carbon is carboxyl group) [cytosol] + H+ [periplasm] -> Carboxymycobactin T (R=8 carbon, final carbon is carboxyl group) [periplasm] + H+ [cytosol]

4. Carboxymycobactin secretion  to extracellular
   Carboxymycobactin T (R=8 carbon, final carbon is carboxyl group) [periplasm] + H+ [periplasm] -> Carboxymycobactin T (R=8 carbon, final carbon is carboxyl group) [extracellular space] + H+ [cytosol]

5. Iron transport from ferric dicitrate via ABC system  periplasm
   ATP [cytosol] + Fe(III)dicitrate [periplasm] + H2O [cytosol] -> ADP [cytosol] + Fe(III)dicitrate [cytosol] + H+ [cytosol] + Phosphate [cytosol]
   Genes: k141_142_12 or (k141_66_36 and k141_82_13 and k141_82_18)

6. Ferric dicitrate chelation
   2 Citrate + Iron (Fe3+) <-> Fe(III)dicitrate  (cytosol)
   Genes: none (spontaneous)

7. Ferric dicitrate reductase  fmn
   2 Fe(III)dicitrate + Reduced FMN -> 4 Citrate + 2 Fe2+ + FMN C17H19N4O9P + 2 H+  (cytosol)
   Genes: k141_131_76

8. Ferrypioverdine  Pputida specific  Ton dependent transport
   Ferrypyoverdine P putida KT2440 specific [extracellular space] + H+ [periplasm] -> Ferrypyoverdine P putida KT2440 specific [periplasm] + H+ [cytosol]
   Genes: k141_15_51 and k141_175_38 and k141_175_39

9. Ferrypyoverdine  dissociation reduction  Pputida specific
   2 Ferrypyoverdine P putida KT2440 specific + Reduced pyrroloquinoline-quinone <-> 2 Fe2+ + 2 H+ + Pyrroloquinoline-quinone + 2 Pyoverdine P putida specific  (periplasm)

10. Pyoverdine export system
   ATP [cytosol] + H2O [cytosol] + Pyoverdine P putida specific [periplasm] -> ADP [cytosol] + H+ [cytosol] + Phosphate [cytosol] + Pyoverdine P putida specific [extracellular space]
   Genes: k141_5_52 and k141_88_52

11. Ferripyoverdine complex formation  P putida KT2440 specific
   Iron (Fe3+) + Pyoverdine P putida specific <-> Ferrypyoverdine P putida KT2440 specific  (extracellular space)
   Genes: none (spontaneous)